output_pathwaytools_UTI89 (PaulineGHG/aucomana): methylerythritol phosphate pathway II
Organism: an organism or community that the file does not name
9 reactions and 9 genes.

reaction | equation | compartment | EC | gene rule | PMID
2.7.7.60-RXN: 2-C-methyl-D-erythritol 4-phosphate cytidylyltransferase | H+ + 2-C-methyl-D-erythritol 4-phosphate + CTP → 4-(cytidine 5'-diphospho)-2-C-methyl-D-erythritol + diphosphate | cytosol | - | UTI89_C3118 | -
2.7.1.148-RXN: 4-diphosphocytidyl-2C-methyl-D-erythritol kinase | 4-(cytidine 5'-diphospho)-2-C-methyl-D-erythritol + ATP → H+ + 2-phospho-4-(cytidine 5'-diphospho)-2-C-methyl-D-erythritol + ADP | cytosol | - | UTI89_C1402 | -
RXN0-302: 2-C-methyl-D-erythritol 2,4-cyclodiphosphate synthase | 2-phospho-4-(cytidine 5'-diphospho)-2-C-methyl-D-erythritol → 2-C-methyl-D-erythritol-2,4-cyclodiphosphate + CMP | cytosol | - | UTI89_C3117 | -
RXN0-882: 1-hydroxy-2-methyl-2-(E)-butenyl 4-diphosphate synthase | 2-C-methyl-D-erythritol-2,4-cyclodiphosphate + 2 a reduced ferredoxin [iron-sulfur] cluster + H+ → (E)-4-hydroxy-3-methylbut-2-en-1-yl diphosphate + 2 an oxidized ferredoxin [iron-sulfur] cluster + H2O | cytosol | - | UTI89_C2836 | -
ISPH2-RXN: IspH protein | (E)-4-hydroxy-3-methylbut-2-en-1-yl diphosphate + 2 a reduced ferredoxin [iron-sulfur] cluster + 2 H+ → isopentenyl diphosphate + 2 an oxidized ferredoxin [iron-sulfur] cluster + H2O | cytosol | - | (UTI89_C0031) or (UTI89_C0982) | -
IPPISOM-RXN: isopentenyl-diphosphate delta-isomerase | isopentenyl diphosphate ⇌ prenyl diphosphate | cytosol | - | UTI89_C3274 | -
RXN0-884: IspH protein | (E)-4-hydroxy-3-methylbut-2-en-1-yl diphosphate + 2 a reduced ferredoxin [iron-sulfur] cluster + 2 H+ → prenyl diphosphate + 2 an oxidized ferredoxin [iron-sulfur] cluster + H2O | cytosol | - | (UTI89_C0031) or (UTI89_C0982) | -
DXPREDISOM-RXN: 1-deoxy-D-xylulose-5-phosphate reductoisomerase | 2-C-methyl-D-erythritol 4-phosphate + NADP+ ⇌ 1-deoxy-D-xylulose 5-phosphate + NADPH + H+ | cytosol | - | UTI89_C0188 | -
DXS-RXN: 1-deoxyxylulose-5-phosphate synthase | H+ + pyruvate + D-glyceraldehyde 3-phosphate → 1-deoxy-D-xylulose 5-phosphate + CO2 | cytosol | - | UTI89_C0443 | -